A KEGG organism pathway
Organism: Maribacter cobaltidurans (Prokaryotes > Bacteria > Bacteroidota > Maribacter) (part 4 of 7)
Projected from a reference pathway through KEGG orthologs, so not all of it need apply to this organism.

Reaction sequence 52 (genes listed for only part of it):
3) N-Acetyl-L-glutamate 5-phosphate <=> N-Acetyl-L-glutamate 5-semialdehyde. Reaction R03443 (CJ263_10530), as in step 3 of reaction sequence 15.
4) N-Acetyl-L-glutamate 5-semialdehyde <=> N-Acetylornithine. Reaction R02283 (CJ263_01055, CJ263_10520), as in step 4 of reaction sequence 15.
5) N-Acetylornithine + Carbamoyl phosphate <=> N-Acetyl-L-citrulline. Reaction R07245. No gene is listed for this step.
6) N-Acetyl-L-citrulline <=> L-Citrulline. N-Acetyl-L-citrulline + H2O <=> Acetate + L-Citrulline (R09107, EC 3.5.1.16). Catalysed by acetylornithine deacetylase: CJ263_10490.
7) L-Citrulline + L-Aspartate <=> N-(L-Arginino)succinate. ATP + L-Citrulline + L-Aspartate <=> AMP + Diphosphate + N-(L-Arginino)succinate (R01954, EC 6.3.4.5). Catalysed by argininosuccinate synthase: argG (CJ263_10535).
8) N-(L-Arginino)succinate <=> L-Arginine + Fumarate. N-(L-Arginino)succinate <=> Fumarate + L-Arginine (R01086, EC 4.3.2.1). Catalysed by argininosuccinate lyase: argH (CJ263_10480).

Reaction sequence 53 (genes listed for only part of it):
1) L-Tryptophan <=> L-Formylkynurenine. L-Tryptophan + Oxygen <=> L-Formylkynurenine (R00678, EC 1.13.11.11). Catalysed by tryptophan 2,3-dioxygenase: CJ263_09440.
2) L-Formylkynurenine <=> L-Kynurenine. Reaction R01959. No gene is listed for this step.
3) L-Kynurenine <=> 3-Hydroxy-L-kynurenine. L-Kynurenine + Oxygen + NADPH + H+ <=> 3-Hydroxy-L-kynurenine + NADP+ + H2O (R01960, EC 1.14.13.9). Catalysed by kynurenine 3-monooxygenase: CJ263_13985.
4) 3-Hydroxy-L-kynurenine <=> 3-Hydroxyanthranilate. 3-Hydroxy-L-kynurenine + H2O <=> 3-Hydroxyanthranilate + L-Alanine (R02668, EC 3.7.1.3). Catalysed by kynureninase: kynU (CJ263_13925).
5) 3-Hydroxyanthranilate <=> 2-Amino-3-carboxymuconate semialdehyde. 3-Hydroxyanthranilate + Oxygen <=> 2-Amino-3-carboxymuconate semialdehyde (R02665, EC 1.13.11.6). Catalysed by 3-hydroxyanthranilate 3,4-dioxygenase: CJ263_09155.
6) 2-Amino-3-carboxymuconate semialdehyde <=> Quinolinate. Quinolinate + H2O <=> 2-Amino-3-carboxymuconate semialdehyde (R04293). Non-enzymatic.
7) Quinolinate <=> Nicotinate D-ribonucleotide. Nicotinate D-ribonucleotide + Diphosphate + CO2 <=> Quinolinate + 5-Phospho-alpha-D-ribose 1-diphosphate (R03348, EC 2.4.2.19). Catalysed by nicotinate-nucleotide pyrophosphorylase (carboxylating): nadC (CJ263_17850).
8) Nicotinate D-ribonucleotide <=> Deamino-NAD+. ATP + Nicotinate D-ribonucleotide <=> Diphosphate + Deamino-NAD+ (R03005, EC 2.7.7.18). Catalysed by nicotinate-nucleotide adenylyltransferase: CJ263_07135.
9) Deamino-NAD+ <=> NAD+. ATP + Deamino-NAD+ + Ammonia <=> AMP + Diphosphate + NAD+ (R00189, EC 6.3.1.5). Catalysed by NAD+ synthase: nadE (CJ263_13445).

Reaction sequence 54 (genes listed for only part of it):
1) Glycine <=> L-Serine. 5,10-Methylenetetrahydrofolate + Glycine + H2O <=> Tetrahydrofolate + L-Serine (R00945, EC 2.1.2.1). Catalysed by glycine hydroxymethyltransferase: glyA (CJ263_18295).
2) L-Serine <=> Hydroxypyruvate. Reaction R00588. No gene is listed for this step.
3) Hydroxypyruvate <=> D-Glycerate. D-Glycerate + NAD+ <=> Hydroxypyruvate + NADH + H+ (R01388, EC 1.1.1.26, 1.1.1.81). Catalysed by glyoxylate reductase: CJ263_05725; glyoxylate/hydroxypyruvate reductase: CJ263_19295.
4) D-Glycerate <=> 2-Phospho-D-glycerate. D-Glycerate + ATP <=> 2-Phospho-D-glycerate + ADP (R08572, EC 2.7.1.165). Catalysed by glycerate 2-kinase: CJ263_10005; glycerate 2-kinase: CJ263_12930.
5) 2-Phospho-D-glycerate <=> Phosphoenolpyruvate. Reaction R00658 (CJ263_03465), as in step 9 of reaction sequence 6.
6) Phosphoenolpyruvate <=> Oxaloacetate. Orthophosphate + Oxaloacetate <=> H2O + Phosphoenolpyruvate + CO2 (R00345, EC 4.1.1.31). Catalysed by phosphoenolpyruvate carboxylase: CJ263_14210.
7) Oxaloacetate <=> (S)-Malate. Reaction R00342 (mdh), as in step 10 of reaction sequence 3.
8) (S)-Malate <=> L-Malyl-CoA. Reaction R01256. No gene is listed for this step.
9) L-Malyl-CoA <=> Glyoxylate. Reaction R00473. No gene is listed for this step.
10) Glyoxylate <=> Glycine. Reaction R00588. No gene is listed for this step.

Reaction sequence 55:
1) L-Glutamine <=> Carbamoyl phosphate. 2 ATP + L-Glutamine + HCO3- + H2O <=> 2 ADP + Orthophosphate + L-Glutamate + Carbamoyl phosphate (R00575, EC 6.3.5.5). Catalysed by carbamoyl-phosphate synthase large subunit: CJ263_17660; carbamoyl-phosphate synthase small subunit: CJ263_03470.
2) Carbamoyl phosphate <=> N-Carbamoyl-L-aspartate. Carbamoyl phosphate + L-Aspartate <=> Orthophosphate + N-Carbamoyl-L-aspartate (R01397, EC 2.1.3.2). Catalysed by aspartate carbamoyltransferase catalytic subunit: CJ263_15020.
3) N-Carbamoyl-L-aspartate <=> (S)-Dihydroorotate. (S)-Dihydroorotate + H2O <=> N-Carbamoyl-L-aspartate (R01993, EC 3.5.2.3). Catalysed by dihydroorotase: CJ263_00120, CJ263_10035.
4) (S)-Dihydroorotate <=> Orotate. (S)-Dihydroorotate + Quinone <=> Orotate + Hydroquinone (R01868, EC 1.3.5.2). Catalysed by dihydroorotate dehydrogenase: CJ263_02105.
5) Orotate + 5-Phospho-alpha-D-ribose 1-diphosphate <=> Orotidine 5'-phosphate. Orotidine 5'-phosphate + Diphosphate <=> Orotate + 5-Phospho-alpha-D-ribose 1-diphosphate (R01870, EC 2.4.2.10). Catalysed by orotate phosphoribosyltransferase: CJ263_14145.
6) Orotidine 5'-phosphate <=> UMP. Orotidine 5'-phosphate <=> UMP + CO2 (R00965, EC 4.1.1.23). Catalysed by orotidine-5'-phosphate decarboxylase: pyrF (CJ263_02365).

Reaction sequence 56 (genes listed for only part of it):
1) D-Fructose 6-phosphate <=> D-Glucosamine 6-phosphate. L-Glutamine + D-Fructose 6-phosphate <=> L-Glutamate + D-Glucosamine 6-phosphate (R00768, EC 2.6.1.16). Catalysed by glutamine---fructose-6-phosphate transaminase (isomerizing): glmS (CJ263_09600).
2) D-Glucosamine 6-phosphate <=> alpha-D-Glucosamine 1-phosphate. Reaction R02060. No gene is listed for this step.
3) alpha-D-Glucosamine 1-phosphate <=> N-Acetyl-alpha-D-glucosamine 1-phosphate. Acetyl-CoA + alpha-D-Glucosamine 1-phosphate <=> CoA + N-Acetyl-alpha-D-glucosamine 1-phosphate (R05332, EC 2.3.1.157). Catalysed by bifunctional UDP-N-acetylglucosamine pyrophosphorylase / glucosamine-1-phosphate N-acetyltransferase: CJ263_18095.
4) N-Acetyl-alpha-D-glucosamine 1-phosphate <=> UDP-N-acetyl-alpha-D-glucosamine. UTP + N-Acetyl-alpha-D-glucosamine 1-phosphate <=> Diphosphate + UDP-N-acetyl-alpha-D-glucosamine (R00416, EC 2.7.7.23). Catalysed by bifunctional UDP-N-acetylglucosamine pyrophosphorylase / glucosamine-1-phosphate N-acetyltransferase: CJ263_18095.
5) UDP-N-acetyl-alpha-D-glucosamine <=> UDP-N-acetyl-3-(1-carboxyvinyl)-D-glucosamine. Phosphoenolpyruvate + UDP-N-acetyl-alpha-D-glucosamine <=> UDP-N-acetyl-3-(1-carboxyvinyl)-D-glucosamine + Orthophosphate (R00660, EC 2.5.1.7). Catalysed by UDP-N-acetylglucosamine 1-carboxyvinyltransferase: murA (CJ263_19970).
6) UDP-N-acetyl-3-(1-carboxyvinyl)-D-glucosamine <=> UDP-N-acetylmuramate. UDP-N-acetylmuramate + NAD+ <=> UDP-N-acetyl-3-(1-carboxyvinyl)-D-glucosamine + NADH + H+ (R03191, EC 1.3.1.98). Catalysed by UDP-N-acetylmuramate dehydrogenase: CJ263_14045. Alternatively: UDP-N-acetylmuramate + NADP+ <=> UDP-N-acetyl-3-(1-carboxyvinyl)-D-glucosamine + NADPH + H+ (R03192, EC 1.3.1.98). Catalysed by UDP-N-acetylmuramate dehydrogenase: CJ263_14045.

Reaction sequence 57 (genes listed for only part of it):
1) GTP <=> Formamidopyrimidine nucleoside triphosphate. Reaction R00428 (CJ263_02835, folE), as in step 1 of reaction sequence 44.
2) Formamidopyrimidine nucleoside triphosphate <=> 2,5-Diaminopyrimidine nucleoside triphosphate. Reaction R05046 (CJ263_02835, folE), as in step 2 of reaction sequence 44.
3) 2,5-Diaminopyrimidine nucleoside triphosphate <=> 2,5-Diamino-6-(5'-triphosphoryl-3',4'-trihydroxy-2'-oxopentyl)-amino-4-oxopyrimidine. Reaction R05048 (CJ263_02835, folE), as in step 3 of reaction sequence 44.
4) 2,5-Diamino-6-(5'-triphosphoryl-3',4'-trihydroxy-2'-oxopentyl)-amino-4-oxopyrimidine <=> 7,8-Dihydroneopterin 3'-triphosphate. Reaction R04639 (CJ263_02835, folE), as in step 4 of reaction sequence 44.
5) 7,8-Dihydroneopterin 3'-triphosphate <=> 6-Carboxy-5,6,7,8-tetrahydropterin. 7,8-Dihydroneopterin 3'-triphosphate + H2O <=> 6-Carboxy-5,6,7,8-tetrahydropterin + Acetaldehyde + Triphosphate (R09959, EC 4.1.2.50). Catalysed by 6-pyruvoyltetrahydropterin/6-carboxytetrahydropterin synthase: CJ263_08860, CJ263_14445.
6) 6-Carboxy-5,6,7,8-tetrahydropterin <=> 7-Carboxy-7-carbaguanine. 6-Carboxy-5,6,7,8-tetrahydropterin <=> 7-Carboxy-7-carbaguanine + Ammonia (R10002, EC 4.3.99.3). Catalysed by 7-carboxy-7-deazaguanine synthase: CJ263_03310.
7) 7-Carboxy-7-carbaguanine <=> 7-Cyano-7-carbaguanine. Reaction R09978. No gene is listed for this step.
8) 7-Cyano-7-carbaguanine <=> 7-Aminomethyl-7-carbaguanine. Reaction R07605. No gene is listed for this step.

Reaction sequence 58 (genes listed for only part of it):
1) Phosphoenolpyruvate + D-Erythrose 4-phosphate <=> 2-Dehydro-3-deoxy-D-arabino-heptonate 7-phosphate. Reaction R01826. No gene is listed for this step.
2) 2-Dehydro-3-deoxy-D-arabino-heptonate 7-phosphate <=> 3-Dehydroquinate. 2-Dehydro-3-deoxy-D-arabino-heptonate 7-phosphate <=> 3-Dehydroquinate + Orthophosphate (R03083, EC 4.2.3.4). Catalysed by 3-dehydroquinate synthase: aroB (CJ263_15075), aroB (CJ263_18900).
3) 3-Dehydroquinate <=> 3-Dehydroshikimate. 3-Dehydroquinate <=> 3-Dehydroshikimate + H2O (R03084, EC 4.2.1.10). Catalysed by 3-dehydroquinate dehydratase II: CJ263_14920.
4) 3-Dehydroshikimate <=> Shikimate. Reaction R02413. No gene is listed for this step.
5) Shikimate <=> Shikimate 3-phosphate. ATP + Shikimate <=> ADP + Shikimate 3-phosphate (R02412, EC 2.7.1.71). Catalysed by shikimate kinase: CJ263_01325.
6) Shikimate 3-phosphate <=> 5-O-(1-Carboxyvinyl)-3-phosphoshikimate. Phosphoenolpyruvate + Shikimate 3-phosphate <=> Orthophosphate + 5-O-(1-Carboxyvinyl)-3-phosphoshikimate (R03460, EC 2.5.1.19). Catalysed by 3-phosphoshikimate 1-carboxyvinyltransferase: CJ263_13390.
7) 5-O-(1-Carboxyvinyl)-3-phosphoshikimate <=> Chorismate. 5-O-(1-Carboxyvinyl)-3-phosphoshikimate <=> Chorismate + Orthophosphate (R01714, EC 4.2.3.5). Catalysed by chorismate synthase: CJ263_18520.

Reaction sequence 59 (genes listed for only part of it):
1) UDP <=> dUDP. Reaction R02018 (CJ263_16465, CJ263_16460), as in step 7 of reaction sequence 11.
2) dUDP <=> dUTP. Reaction R02331 (CJ263_00915), as in step 8 of reaction sequence 11.
3) dUTP <=> dUMP. dUTP + H2O <=> dUMP + Diphosphate (R02100, EC 3.6.1.23). Catalysed by dUTP diphosphatase: CJ263_07890.
4) dUMP <=> dTMP. dUMP + 5,10-Methylenetetrahydrofolate <=> Dihydrofolate + dTMP (R02101, EC 2.1.1.45). Catalysed by thymidylate synthase: CJ263_13045.
5) dTMP <=> dTDP. Reaction R02094. No gene is listed for this step.
6) dTDP <=> dTTP. ATP + dTDP <=> ADP + dTTP (R02093, EC 2.7.4.6). Catalysed by nucleoside-diphosphate kinase: CJ263_00915.

Reaction sequence 60 (genes listed for only part of it):
1) D-Glucuronate <=> D-Fructuronate (R01482, EC 5.3.1.12). Catalysed by glucuronate isomerase: CJ263_06560.
2) D-Fructuronate <=> D-Mannonate. Reaction R02454. No gene is listed for this step.
3) D-Mannonate <=> 2-Dehydro-3-deoxy-D-gluconate. D-Mannonate <=> 2-Dehydro-3-deoxy-D-gluconate + H2O (R05606, EC 4.2.1.8). Catalysed by mannonate dehydratase: uxuA (CJ263_06570).
4) 2-Dehydro-3-deoxy-D-gluconate <=> 2-Dehydro-3-deoxy-6-phospho-D-gluconate. Reaction R01541 (CJ263_06555), as in step 4 of reaction sequence 21.
5) 2-Dehydro-3-deoxy-6-phospho-D-gluconate <=> Pyruvate + D-Glyceraldehyde 3-phosphate. Reaction R05605 (CJ263_06550), as in step 5 of reaction sequence 21.

Reaction sequence 61 (genes listed for only part of it):
1) L-Tyrosine <=> 3-(4-Hydroxyphenyl)pyruvate. L-Tyrosine + 2-Oxoglutarate <=> 3-(4-Hydroxyphenyl)pyruvate + L-Glutamate (R00734, EC 2.6.1.1, 2.6.1.9). Catalysed by aspartate aminotransferase: CJ263_13765, CJ263_14050; histidinol-phosphate aminotransferase: CJ263_09015, hisC, CJ263_20765.
2) 3-(4-Hydroxyphenyl)pyruvate <=> Homogentisate. 3-(4-Hydroxyphenyl)pyruvate + Oxygen <=> Homogentisate + CO2 (R02521, EC 1.13.11.27). Catalysed by 4-hydroxyphenylpyruvate dioxygenase: hppD (CJ263_11310).
3) Homogentisate <=> 4-Maleylacetoacetate. Homogentisate + Oxygen <=> 4-Maleylacetoacetate (R02519, EC 1.13.11.5). Catalysed by homogentisate 1,2-dioxygenase: CJ263_11315.
4) 4-Maleylacetoacetate <=> 4-Fumarylacetoacetate. Reaction R03181. No gene is listed for this step.
5) 4-Fumarylacetoacetate <=> Acetoacetate + Fumarate. Acetoacetate + Fumarate <=> 4-Fumarylacetoacetate + H2O (R01364, EC 3.7.1.2). Catalysed by fumarylacetoacetase: fahA (CJ263_11320).

Reaction sequence 62 (genes listed for only part of it):
1) Acetyl-CoA <=> Acetoacetyl-CoA. Reaction R00238 (CJ263_15230, CJ263_17540), as in step 28 of reaction sequence 43.
2) Acetoacetyl-CoA + Acetyl-CoA <=> (S)-3-Hydroxy-3-methylglutaryl-CoA. Reaction R01978. No gene is listed for this step.
3) (S)-3-Hydroxy-3-methylglutaryl-CoA <=> (R)-Mevalonate. Reaction R02082. No gene is listed for this step.
4) (R)-Mevalonate <=> (R)-5-Phosphomevalonate. ATP + (R)-Mevalonate <=> ADP + (R)-5-Phosphomevalonate (R02245, EC 2.7.1.36). Catalysed by mevalonate kinase: CJ263_10445.
5) (R)-5-Phosphomevalonate <=> (R)-5-Diphosphomevalonate. Reaction R03245. No gene is listed for this step.
6) (R)-5-Diphosphomevalonate <=> Isopentenyl diphosphate. ATP + (R)-5-Diphosphomevalonate <=> ADP + Orthophosphate + Isopentenyl diphosphate + CO2 (R01121, EC 4.1.1.33). Catalysed by diphosphomevalonate decarboxylase: CJ263_10440.
7) Isopentenyl diphosphate <=> Dimethylallyl diphosphate (R01123, EC 5.3.3.2). Catalysed by isopentenyl-diphosphate Delta-isomerase: CJ263_14440.

Reaction sequence 63 (genes listed for only part of it):
1) GTP <=> (8S)-3',8-Cyclo-7,8-dihydroguanosine 5'-triphosphate. GTP + S-Adenosyl-L-methionine + Reduced acceptor <=> (8S)-3',8-Cyclo-7,8-dihydroguanosine 5'-triphosphate + 5'-Deoxyadenosine + L-Methionine + Acceptor (R09394, EC 4.1.99.22). Catalysed by GTP 3',8-cyclase: moaA (CJ263_00985).
2) (8S)-3',8-Cyclo-7,8-dihydroguanosine 5'-triphosphate <=> Precursor Z. (8S)-3',8-Cyclo-7,8-dihydroguanosine 5'-triphosphate + H2O <=> Precursor Z + Diphosphate (R11372, EC 4.6.1.17). Catalysed by cyclic pyranopterin monophosphate synthase: moaC (CJ263_00980).
3) Precursor Z <=> Molybdopterin. Precursor Z + 2 Thiocarboxy-[sulfur-carrier protein] <=> Molybdopterin + 2 Sulfur-carrier protein (R09395, EC 2.8.1.12). Catalysed by molybdopterin synthase catalytic subunit: CJ263_00990.
4) Molybdopterin <=> Adenylated molybdopterin. Reaction R09726. No gene is listed for this step.
5) Adenylated molybdopterin <=> Molybdoenzyme molybdenum cofactor. Adenylated molybdopterin + Molybdate <=> Molybdoenzyme molybdenum cofactor + AMP + H2O (R09735, EC 2.10.1.1). Catalysed by molybdopterin molybdotransferase: CJ263_00960.

Reaction sequence 64:
1) Chorismate <=> Prephenate (R01715, EC 5.4.99.5). Catalysed by chorismate mutase: CJ263_13365.
2) Prephenate <=> Phenylpyruvate. Prephenate <=> Phenylpyruvate + H2O + CO2 (R01373, EC 4.2.1.51). Catalysed by prephenate dehydratase: CJ263_13350.
3) Phenylpyruvate <=> L-Phenylalanine. L-Phenylalanine + 2-Oxoglutarate <=> Phenylpyruvate + L-Glutamate (R00694, EC 2.6.1.1, 2.6.1.9). Catalysed by aspartate aminotransferase: CJ263_13765, CJ263_14050; histidinol-phosphate aminotransferase: CJ263_09015, hisC, CJ263_20765.

Reaction sequence 65 (genes listed for only part of it):
1) L-Arginine <=> Agmatine. L-Arginine <=> Agmatine + CO2 (R00566, EC 4.1.1.19). Catalysed by arginine decarboxylase: CJ263_06455.
2) Agmatine <=> Putrescine. Agmatine + H2O <=> Putrescine + Urea (R01157, EC 3.5.3.11). Catalysed by agmatinase: speB (CJ263_06450).
3) New starting compound: S-Adenosyl-L-methionine <=> S-Adenosylmethioninamine. Reaction R00178. No gene is listed for this step.
4) S-Adenosylmethioninamine + Putrescine <=> Spermidine. S-Adenosylmethioninamine + Putrescine <=> 5'-Methylthioadenosine + Spermidine (R01920, EC 2.5.1.16). Catalysed by spermidine synthase: CJ263_12055.

Reaction sequence 66 (genes listed for only part of it):
1) Tetrahydrofolate <=> 5,10-Methylenetetrahydrofolate. Reaction R00945 (glyA), as in step 1 of reaction sequence 54.
2) 5,10-Methylenetetrahydrofolate <=> 5,10-Methenyltetrahydrofolate. 5,10-Methylenetetrahydrofolate + NADP+ <=> 5,10-Methenyltetrahydrofolate + NADPH (R01220, EC 1.5.1.5). Catalysed by methylenetetrahydrofolate dehydrogenase (NADP+) / methenyltetrahydrofolate cyclohydrolase: CJ263_03370.
3) 5,10-Methenyltetrahydrofolate <=> 10-Formyltetrahydrofolate. 5,10-Methenyltetrahydrofolate + H2O <=> 10-Formyltetrahydrofolate + H+ (R01655, EC 3.5.4.9). Catalysed by methylenetetrahydrofolate dehydrogenase (NADP+) / methenyltetrahydrofolate cyclohydrolase: CJ263_03370.
4) 10-Formyltetrahydrofolate <=> Tetrahydrofolate. Reaction R00943. No gene is listed for this step.

Reaction sequence 67 (genes listed for only part of it):
1) Sulfate <=> Adenylyl sulfate. ATP + Sulfate <=> Diphosphate + Adenylyl sulfate (R00529, EC 2.7.7.4). Catalysed by sulfate adenylyltransferase subunit 1: CJ263_13290; sulfate adenylyltransferase subunit 2: CJ263_13285.
2) Adenylyl sulfate <=> 3'-Phosphoadenylyl sulfate. Reaction R00509. No gene is listed for this step.
3) 3'-Phosphoadenylyl sulfate <=> Sulfite. Thioredoxin + 3'-Phosphoadenylyl sulfate <=> Thioredoxin disulfide + Sulfite + Adenosine 3',5'-bisphosphate (R02021, EC 1.8.4.8). Catalysed by phosphoadenosine phosphosulfate reductase: CJ263_13280.
4) Sulfite <=> Hydrogen sulfide. Hydrogen sulfide + 6 Oxidized ferredoxin + 3 H2O <=> Sulfite + 6 Reduced ferredoxin + 6 H+ (R00859, EC 1.8.7.1). Catalysed by sulfite reductase (ferredoxin): CJ263_13295.

Reaction sequence 68 (genes listed for only part of it):
1) Hydroxyproline <=> cis-4-Hydroxy-D-proline (R03296, EC 5.1.1.8). Catalysed by 4-hydroxyproline epimerase: CJ263_10985.
2) cis-4-Hydroxy-D-proline <=> 1-Pyrroline-4-hydroxy-2-carboxylate. Reaction R11428. No gene is listed for this step.
3) 1-Pyrroline-4-hydroxy-2-carboxylate <=> 2,5-Dioxopentanoate. 1-Pyrroline-4-hydroxy-2-carboxylate + H2O <=> 2,5-Dioxopentanoate + Ammonia (R02280, EC 3.5.4.22). Catalysed by 1-pyrroline-4-hydroxy-2-carboxylate deaminase: CJ263_10975.
4) 2,5-Dioxopentanoate <=> 2-Oxoglutarate. 2,5-Dioxopentanoate + NADP+ + H2O <=> 2-Oxoglutarate + NADPH + H+ (R00264, EC 1.2.1.26). Catalysed by 2,5-dioxopentanoate dehydrogenase: CJ263_06535.

Reaction sequence 69 (genes listed for only part of it):
1) 3-Phospho-D-glycerate <=> 3-Phosphonooxypyruvate. 3-Phospho-D-glycerate + NAD+ <=> 3-Phosphonooxypyruvate + NADH + H+ (R01513, EC 1.1.1.95). Catalysed by D-3-phosphoglycerate dehydrogenase / 2-oxoglutarate reductase: CJ263_05835, CJ263_06240, CJ263_17840, CJ263_18825.
2) 3-Phosphonooxypyruvate <=> O-Phospho-L-serine. O-Phospho-L-serine + 2-Oxoglutarate <=> 3-Phosphonooxypyruvate + L-Glutamate (R04173, EC 2.6.1.52). Catalysed by phosphoserine aminotransferase: CJ263_18830.
3) O-Phospho-L-serine <=> L-Serine. Reaction R00582. No gene is listed for this step.

Reaction sequence 70 (genes listed for only part of it):
1) Propanoyl-CoA <=> (S)-Methylmalonyl-CoA. Reaction R01859. No gene is listed for this step.
2) (S)-Methylmalonyl-CoA <=> (R)-Methylmalonyl-CoA. (R)-Methylmalonyl-CoA <=> (S)-Methylmalonyl-CoA (R02765, EC 5.1.99.1). Catalysed by methylmalonyl-CoA/ethylmalonyl-CoA epimerase: mce (CJ263_08570).
3) (R)-Methylmalonyl-CoA <=> Succinyl-CoA (R00833, EC 5.4.99.2). Catalysed by methylmalonyl-CoA mutase: CJ263_06510, CJ263_06515.

Reaction sequence 71:
1) Starch <=> D-Glucose 1-phosphate. Starch + Orthophosphate <=> Amylose + D-Glucose 1-phosphate (R02111, EC 2.4.1.1). Catalysed by glycogen phosphorylase: CJ263_11940; pullulanase: pulA (CJ263_13705).
2) D-Glucose 1-phosphate <=> D-Glucose 6-phosphate (R08639, EC 5.4.2.2). Catalysed by phosphoglucomutase: CJ263_17605.

Reaction sequence 72 (genes listed for only part of it):
1) GMP <=> Guanosine. GMP + H2O <=> Guanosine + Orthophosphate (R01227, EC 3.1.3.5). Catalysed by 5'-nucleotidase: CJ263_18140; 5'/3'-nucleotidase: CJ263_10790.
2) Guanosine <=> Guanine. Guanosine + Orthophosphate <=> Guanine + alpha-D-Ribose 1-phosphate (R02147, EC 2.4.2.1). Catalysed by purine-nucleoside phosphorylase: CJ263_10640.
3) Guanine <=> Xanthine. Reaction R01676. No gene is listed for this step.
4) Xanthine <=> Urate. Reaction R02103 or R02107. No gene is listed for this step.

Reaction sequence 73 (genes listed for only part of it):
1) Lycopene <=> delta-Carotene. Reaction R06963. No gene is listed for this step.
2) delta-Carotene <=> alpha-Carotene (R06962, EC 5.5.1.19). Catalysed by lycopene beta-cyclase: CJ263_07015.
3) alpha-Carotene <=> Zeinoxanthin. alpha-Carotene + 2 Reduced ferredoxin + H+ + Oxygen <=> Zeinoxanthin + 2 Oxidized ferredoxin + H2O (R07530, EC 1.14.15.24). Catalysed by beta-carotene 3-hydroxylase: CJ263_01530.
4) Zeinoxanthin <=> Lutein. Reaction R07531. No gene is listed for this step.

Further reactions:
3-Oxopropanoate <=> 3-Hydroxypropanoate. 3-Hydroxypropanoate + NADP+ <=> 3-Oxopropanoate + NADPH + H+ (R09289, EC 1.1.1.-). Catalysed by 3-hydroxy acid dehydrogenase / malonic semialdehyde reductase: CJ263_09095.
7,9,12-Octaketide intermediate 3 <=> Octaketide bicyclic intermediate. 7,9,12-Octaketide intermediate 3 <=> Octaketide bicyclic intermediate + H2O (R09305, EC 4.-.-.-). Catalysed by cyclase: CJ263_16800.
OPC8-CoA <=> trans-2-Enoyl-OPC8-CoA. OPC8-CoA + FAD <=> trans-2-Enoyl-OPC8-CoA + FADH2 (R07888, EC 1.3.3.6). Catalysed by acyl-CoA oxidase: CJ263_04220.
3-Oxo-OPC8-CoA <=> OPC6-CoA. OPC6-CoA + Acetyl-CoA <=> CoA + 3-Oxo-OPC8-CoA (R07891, EC 2.3.1.16). Catalysed by acetyl-CoA acyltransferase: CJ263_17540.
OPC6-CoA <=> trans-2-Enoyl-OPC6-CoA. OPC6-CoA + FAD <=> trans-2-Enoyl-OPC6-CoA + FADH2 (R07892, EC 1.3.3.6). Catalysed by acyl-CoA oxidase: CJ263_04220.
3-Oxo-OPC6-CoA <=> OPC4-CoA. OPC4-CoA + Acetyl-CoA <=> CoA + 3-Oxo-OPC6-CoA (R07895, EC 2.3.1.16). Catalysed by acetyl-CoA acyltransferase: CJ263_17540.
OPC4-CoA <=> trans-2-Enoyl-OPC4-CoA. OPC4-CoA + FAD <=> trans-2-Enoyl-OPC4-CoA + FADH2 (R07896, EC 1.3.3.6). Catalysed by acyl-CoA oxidase: CJ263_04220.
3-Oxo-OPC4-CoA <=> (+)-7-Isojasmonic acid CoA. (+)-7-Isojasmonic acid CoA + Acetyl-CoA <=> CoA + 3-Oxo-OPC4-CoA (R07899, EC 2.3.1.16). Catalysed by acetyl-CoA acyltransferase: CJ263_17540.
(2S)-Ethylmalonyl-CoA <=> (2R)-Ethylmalonyl-CoA (R09979, EC 5.1.99.1). Catalysed by methylmalonyl-CoA/ethylmalonyl-CoA epimerase: mce.
2-Oxoglutarate <=> L-Glutamate. L-Glutamate + NADP+ + H2O <=> 2-Oxoglutarate + Ammonia + NADPH + H+ (R00248, EC 1.4.1.13, 1.4.1.4). Catalysed by glutamate dehydrogenase (NADP+): CJ263_09370; glutamate synthase (NADPH) large chain: CJ263_12820; glutamate synthase (NADPH) small chain: gltD (CJ263_12815).
D-Erythrose 4-phosphate + Glycerone phosphate <=> Sedoheptulose 1,7-bisphosphate. Sedoheptulose 1,7-bisphosphate <=> Glycerone phosphate + D-Erythrose 4-phosphate (R01829, EC 4.1.2.13). Catalysed by fructose-bisphosphate aldolase, class II: CJ263_13730; fructose-bisphosphate aldolase, class I: CJ263_11955.
5-Oxopentanoate <=> Glutarate. 5-Oxopentanoate + NAD+ + H2O <=> Glutarate + NADH + H+ (R02401, EC 1.2.1.20). Catalysed by succinate-semialdehyde dehydrogenase / glutarate-semialdehyde dehydrogenase: CJ263_11455, CJ263_19540.
Glutaryl-CoA <=> Crotonoyl-CoA. Glutaryl-CoA + Electron-transferring flavoprotein <=> Crotonoyl-CoA + Reduced electron-transferring flavoprotein + CO2 (R02488, EC 1.3.8.6). Catalysed by glutaryl-CoA dehydrogenase: CJ263_05320.
L-2-Aminoadipate 6-semialdehyde <=> L-2-Aminoadipate (R13037). Catalysed by L-aminoadipate-semialdehyde dehydrogenase: CJ263_09145.
Hydroxypyruvate <=> D-Glycerate. D-Glycerate + NADP+ <=> Hydroxypyruvate + NADPH + H+ (R01392, EC 1.1.1.79, 1.1.1.81). Catalysed by glyoxylate/hydroxypyruvate reductase: CJ263_19295.
Uridine <=> alpha-D-Ribose 1-phosphate. Uridine + Orthophosphate <=> Uracil + alpha-D-Ribose 1-phosphate (R01876, EC 2.4.2.3). Catalysed by uridine phosphorylase: CJ263_18590.
Thiamin monophosphate <=> Thiamin diphosphate. ATP + Thiamin monophosphate <=> ADP + Thiamin diphosphate (R00617, EC 2.7.4.16). Catalysed by thiamine-monophosphate kinase: thiL (CJ263_07625).
2-Methoxy-6-all-trans-polyprenyl-1,4-benzoquinol <=> 5-Methoxy-2-methyl-3-(all-trans-polyprenyl)benzene-1,4-diol. S-Adenosyl-L-methionine + 2-Methoxy-6-all-trans-polyprenyl-1,4-benzoquinol <=> S-Adenosyl-L-homocysteine + 5-Methoxy-2-methyl-3-(all-trans-polyprenyl)benzene-1,4-diol (R09737, EC 2.1.1.201). Catalysed by demethylmenaquinone methyltransferase / 2-methoxy-6-polyprenyl-1,4-benzoquinol methylase: CJ263_13750.
D-Xylulose <=> D-Xylulose 5-phosphate. ATP + D-Xylulose <=> ADP + D-Xylulose 5-phosphate (R01639, EC 2.7.1.17). Catalysed by xylulokinase: CJ263_16505.
Cob(II)yrinate a,c diamide <=> Adenosyl cobyrinate a,c diamide. 2 ATP + 2 Cob(II)yrinate a,c diamide + [Reduced NADPH---hemoprotein reductase] <=> 2 Triphosphate + 2 Adenosyl cobyrinate a,c diamide + [Oxidized NADPH---hemoprotein reductase] (R12184, EC 2.5.1.17). Catalysed by cob(I)alamin adenosyltransferase: CJ263_01670.
Phenylacetyl-CoA <=> 2-(1,2-Epoxy-1,2-dihydrophenyl)acetyl-CoA. Phenylacetyl-CoA + Oxygen + NADPH + H+ <=> 2-(1,2-Epoxy-1,2-dihydrophenyl)acetyl-CoA + H2O + NADP+ (R09838, EC 1.14.13.149). Catalysed by ring-1,2-phenylacetyl-CoA epoxidase subunit PaaE: CJ263_07970.
(3S)-3-Hydroxyadipyl-CoA <=> 3-Oxoadipyl-CoA. (3S)-3-Hydroxyadipyl-CoA + NAD+ <=> 3-Oxoadipyl-CoA + NADH + H+ (R06941, EC 1.1.1.157). Catalysed by 3-hydroxybutyryl-CoA dehydrogenase: CJ263_18240.
3-Oxoadipyl-CoA <=> Succinyl-CoA. Succinyl-CoA + Acetyl-CoA <=> CoA + 3-Oxoadipyl-CoA (R00829, EC 2.3.1.16). Catalysed by acetyl-CoA acyltransferase: CJ263_17540.
Coproporphyrin III <=> Fe-coproporphyrin III. Fe-coproporphyrin III + 2 H+ <=> Coproporphyrin III + Fe2+ (R11329, EC 4.99.1.9). Catalysed by protoporphyrin/coproporphyrin ferrochelatase: CJ263_07425.
L-Leucine <=> 4-Methyl-2-oxopentanoate. L-Leucine + 2-Oxoglutarate <=> 4-Methyl-2-oxopentanoate + L-Glutamate (R01090, EC 2.6.1.42). Catalysed by branched-chain amino acid aminotransferase: CJ263_02265, CJ263_20010.
4-Methyl-2-oxopentanoate + Thiamin diphosphate <=> 3-Methyl-1-hydroxybutyl-ThPP + CO2 (R07601, EC 1.2.4.4). Catalysed by 2-oxoisovalerate dehydrogenase E1 component: CJ263_18610.
3-Methyl-1-hydroxybutyl-ThPP + Enzyme N6-(lipoyl)lysine <=> [Dihydrolipoyllysine-residue (2-methylpropanoyl)transferase] S-(3-methylbutanoyl)dihydrolipoyllysine + Thiamin diphosphate (R07602, EC 1.2.4.4). Catalysed by 2-oxoisovalerate dehydrogenase E1 component: CJ263_18610.
3-Methylcrotonyl-CoA <=> 3-Methylglutaconyl-CoA. ATP + 3-Methylcrotonyl-CoA + HCO3- <=> ADP + Orthophosphate + 3-Methylglutaconyl-CoA (R04138, EC 6.4.1.4). Catalysed by 3-methylcrotonyl-CoA carboxylase beta subunit: CJ263_00340.
(S)-3-Hydroxy-3-methylglutaryl-CoA <=> Acetoacetate. (S)-3-Hydroxy-3-methylglutaryl-CoA <=> Acetyl-CoA + Acetoacetate (R01360, EC 4.1.3.4). Catalysed by hydroxymethylglutaryl-CoA lyase: CJ263_02095.
D-Glyceraldehyde 3-phosphate + Pyruvate <=> 1-Deoxy-D-xylulose 5-phosphate. Pyruvate + D-Glyceraldehyde 3-phosphate <=> 1-Deoxy-D-xylulose 5-phosphate + CO2 (R05636, EC 2.2.1.7). Catalysed by 1-deoxy-D-xylulose-5-phosphate synthase: CJ263_07105.
Oxaloacetate <=> L-Aspartate. L-Aspartate + 2-Oxoglutarate <=> Oxaloacetate + L-Glutamate (R00355, EC 2.6.1.1). Catalysed by aspartate aminotransferase: CJ263_13765, CJ263_14050.
Benzoate <=> (1R,6S)-1,6-Dihydroxycyclohexa-2,4-diene-1-carboxylate. Benzoate + NADH + H+ + Oxygen <=> (1R,6S)-1,6-Dihydroxycyclohexa-2,4-diene-1-carboxylate + NAD+ (R05621, EC 1.14.12.10). Catalysed by benzoate/toluate 1,2-dioxygenase reductase component: CJ263_19460.
Toluate <=> cis-1,2-Dihydroxy-4-methylcyclohexa-3,5-diene-1-carboxylate. Toluate + Oxygen + NADH + H+ <=> cis-1,2-Dihydroxy-4-methylcyclohexa-3,5-diene-1-carboxylate + NAD+ (R05290, EC 1.14.12.-). Catalysed by benzoate/toluate 1,2-dioxygenase reductase component: CJ263_19460.
o-Toluate <=> 1,2-Dihydroxy-6-methylcyclohexa-3,5-dienecarboxylate. o-Toluate + Oxygen + NADH + H+ <=> 1,2-Dihydroxy-6-methylcyclohexa-3,5-dienecarboxylate + NAD+ (R05428, EC 1.14.12.-). Catalysed by benzoate/toluate 1,2-dioxygenase reductase component: CJ263_19460.
m-Methylbenzoate <=> 1,6-Dihydroxy-5-methylcyclohexa-2,4-dienecarboxylate. m-Methylbenzoate + NADH + Oxygen + H+ <=> 1,6-Dihydroxy-5-methylcyclohexa-2,4-dienecarboxylate + NAD+ (R05665, EC 1.14.12.-). Catalysed by benzoate/toluate 1,2-dioxygenase reductase component: CJ263_19460.
Coenzyme M 7-mercaptoheptanoylthreonine-phosphate heterodisulfide <=> Coenzyme B + Coenzyme M. Coenzyme M 7-mercaptoheptanoylthreonine-phosphate heterodisulfide + Dihydromethanophenazine <=> Coenzyme B + Coenzyme M + Methanophenazine (R04540, EC 1.8.98.1). Catalysed by heterodisulfide reductase subunit D: CJ263_00655.
(6Z,9Z,12Z,15Z,18Z,21Z)-Tetracosahexaenoyl-CoA => (2E,6Z,9Z,12Z,15Z,18Z,21Z)-Tetracosaheptaenoyl-CoA. (6Z,9Z,12Z,15Z,18Z,21Z)-Tetracosahexaenoyl-CoA + Oxygen <=> (2E,6Z,9Z,12Z,15Z,18Z,21Z)-Tetracosaheptaenoyl-CoA + Hydrogen peroxide (R07934, EC 1.3.3.6). Catalysed by acyl-CoA oxidase: CJ263_04220.
(6Z,9Z,12Z,15Z,18Z)-Tetracosapentaenoyl-CoA => (2E,6Z,9Z,12Z,15Z,18Z)-Tetracosahexaenoyl-CoA. (6Z,9Z,12Z,15Z,18Z)-Tetracosapentaenoyl-CoA + Oxygen <=> (2E,6Z,9Z,12Z,15Z,18Z)-Tetracosahexaenoyl-CoA + Hydrogen peroxide (R07950, EC 1.3.3.6). Catalysed by acyl-CoA oxidase: CJ263_04220.
Anthraniloyl-CoA <=> 2-Methylquinolin-4-ol. Anthraniloyl-CoA + 2 Malonyl-CoA <=> 2-Methylquinolin-4-ol + 3 CO2 + 3 CoA (R12049, EC 2.3.1.-). Catalysed by acyl carrier protein: CJ263_06045, CJ263_06115, CJ263_08955, CJ263_18655.

The pathway described above: Metabolic pathways - Maribacter cobaltidurans
KEGG pathway marb01100
